AGORA2 Haemophilus parahaemolyticus G321: Urea cycle
Organism: Haemophilus parahaemolyticus G321
4 reactions and 3 genes.
Reactions are grouped by the subsystem they have in other AGORA2 strains.

reaction | equation | compartment | EC | gene rule | PMID
ACGS: N-acetylglutamate synthase | Acetyl-CoA + L-glutamate → N-acetyl-L-glutamate(2-) + CoA + H+ | cytoplasm | 2.3.1.1 | BN1185_RS02670 | -
AGPR: N-acetyl-g-glutamyl-phosphate reductase | 2-acetamido-5-oxopentanoate + NADP+ + phosphate ⇌ N-acetyl-L-gamma-glutamyl phosphate(3-) + H+ + NADPH | cytoplasm | 1.2.1.38 | BN1185_RS02440 | -
G5SADs: L-Glutamate 5-Semialdehyde Dehydratase (Spontaneous) | L-Glutamate 5-semialdehyde → 1-Pyrroline-5-carboxylate + H2O + H+ | cytoplasm | - | - | -
OCBT: ornithine carbamoyltransferase | Carbamoyl phosphate + Ornithine ⇌ L-citrulline + H+ + phosphate | cytoplasm | 2.1.3.3 | BN1185_RS09060 | -